Riboflavin metabolism in Homo sapiens
Subsystem of blankName (saracardoso/Metabolic_Models), a genome-scale metabolic model of Homo sapiens. It holds 6 reactions and 13 genes.

- FAD + H2O → AMP + FMN + 2 H+ in the cytosol. MAR06509 (EC 3.6.1.9, 3.6.1.18), encoded by ENPP3 or ENPP1. PMID 11579996, 11946484, 1315502, 5636362, 8881717, 9211338. Rhea 13890, 13889; KEGG R00160; MetaNetX MNXR99209. Closed in the default model.
- FMN + H2O → Pi + riboflavin in the cytosol. MAR06507 (EC 3.1.3.2), encoded by ACP3 or ACP5 or ACP4 or ACP1 or PXYLP1 or ACP6 or ACP7. PMID 12623014, 14630025. Rhea 35588, 35587; KEGG R00548; MetaNetX MNXR95393. Closed in the default model.
- ATP + riboflavin → ADP + FMN + H+ in the cytosol. MAR06506 (EC 2.7.1.26), encoded by RFK. PMID 12623014, 14630025. Rhea 14358, 14357; KEGG R00549; MetaNetX MNXR103429.
- ATP + FMN + H+ → FAD + PPi in the cytosol. MAR06508 (EC 2.7.7.2), encoded by FLAD1 or LENEP. PMID 16643857, 2157358, 6298797. Rhea 17238, 17237; KEGG R00161; MetaNetX MNXR95501.
- FAD + H+ + NADH → FADH2 + NAD+ in the cytosol. MAR06510 (EC 1.5.1.38), no gene assigned. PMID 10620517. KEGG R09748; MetaNetX MNXR99215. Closed in the default model.
- FAD + H+ + NADPH → FADH2 + NADP+ in the cytosol. MAR06511 (EC 1.5.1.30), encoded by BLVRB. PMID 10620517. KEGG R09520; MetaNetX MNXR99216.

Genes: RFK, ACP3, ACP5, ACP4, ACP1, PXYLP1, ACP6, ACP7, FLAD1, LENEP, ENPP3, ENPP1, BLVRB